# Biosynthesis of cofactors - Vibrio cholerae O1 O395 (part 2 of 2)
KEGG pathway vcr01240
Organism: Vibrio cholerae O1 O395 (Prokaryotes > Bacteria > other Gammaproteobacteria > Vibrio)
Projected from a reference pathway through KEGG orthologs, so not all of it need apply to this organism.

## NAD biosynthesis, aspartate => quinolinate => NAD (module M00115, complete in this genome)
(3) Quinolinate => Nicotinate D-ribonucleotide. Nicotinate D-ribonucleotide + Diphosphate + CO2 <=> Quinolinate + 5-Phospho-alpha-D-ribose 1-diphosphate (R03348, EC 2.4.2.19). Catalysed by nicotinate-nucleotide pyrophosphorylase (carboxylating): nadC (VC395_2537).
(4) Nicotinate D-ribonucleotide => Deamino-NAD+. ATP + Nicotinate D-ribonucleotide <=> Diphosphate + Deamino-NAD+ (R03005, EC 2.7.7.18). Catalysed by nicotinate-nucleotide adenylyltransferase: VC395_A0245.
(5) Deamino-NAD+ => NAD+. ATP + Deamino-NAD+ + Ammonia <=> AMP + Diphosphate + NAD+ (R00189, EC 6.3.1.5). Catalysed by NAD+ synthase: nadE (VC395_A0244).

## Coenzyme A biosynthesis, pantothenate => CoA (module M00120, complete in this genome)
(1) Pantothenate => D-4'-Phosphopantothenate. ATP + Pantothenate <=> ADP + D-4'-Phosphopantothenate (R03018, EC 2.7.1.33). Catalysed by type I pantothenate kinase: coaA (VC395_0363).
(2) D-4'-Phosphopantothenate => (R)-4'-Phosphopantothenoyl-L-cysteine. CTP + D-4'-Phosphopantothenate + L-Cysteine <=> CMP + Diphosphate + (R)-4'-Phosphopantothenoyl-L-cysteine (R04231, EC 6.3.2.5). Catalysed by phosphopantothenoylcysteine decarboxylase / phosphopantothenate---cysteine ligase: dfp (VC395_0247).
(3) (R)-4'-Phosphopantothenoyl-L-cysteine => Pantetheine 4'-phosphate. (R)-4'-Phosphopantothenoyl-L-cysteine <=> Pantetheine 4'-phosphate + CO2 (R03269, EC 4.1.1.36). Catalysed by phosphopantothenoylcysteine decarboxylase / phosphopantothenate---cysteine ligase: dfp.
(4) Pantetheine 4'-phosphate => Dephospho-CoA. ATP + Pantetheine 4'-phosphate <=> Diphosphate + Dephospho-CoA (R03035, EC 2.7.7.3). Catalysed by pantetheine-phosphate adenylyltransferase: kdtB (VC395_0254).
(5) Dephospho-CoA => CoA. ATP + Dephospho-CoA <=> ADP + CoA (R00130, EC 2.7.1.24). Catalysed by dephospho-CoA kinase: VC395_2542.

## Biotin biosynthesis, pimeloyl-ACP/CoA => biotin (module M00123, complete in this genome)
(1) Pimeloyl-[acyl-carrier protein] => 8-Amino-7-oxononanoate. Pimeloyl-[acyl-carrier protein] + L-Alanine <=> 8-Amino-7-oxononanoate + Acyl-carrier protein + CO2 (R10124, EC 2.3.1.47). Catalysed by 8-amino-7-oxononanoate synthase: bioF (VC395_1128).
(2) New starting compound: Pimeloyl-CoA => 8-Amino-7-oxononanoate. Pimeloyl-CoA + L-Alanine <=> 8-Amino-7-oxononanoate + CoA + CO2 (R03210, EC 2.3.1.47). Catalysed by 8-amino-7-oxononanoate synthase: bioF.
(3) 8-Amino-7-oxononanoate => 7,8-Diaminononanoate. S-Adenosyl-L-methionine + 8-Amino-7-oxononanoate <=> S-Adenosyl-4-methylthio-2-oxobutanoate + 7,8-Diaminononanoate (R03231, EC 2.6.1.62). Catalysed by adenosylmethionine---8-amino-7-oxononanoate aminotransferase: bioA (VC395_1126).
(4) 7,8-Diaminononanoate => Dethiobiotin. ATP + 7,8-Diaminononanoate + CO2 <=> ADP + Orthophosphate + Dethiobiotin (R03182, EC 6.3.3.3). Catalysed by dethiobiotin synthetase: bioD (VC395_1130).
(5) Dethiobiotin => Biotin. Dethiobiotin + Sulfur donor + 2 S-Adenosyl-L-methionine + 2 e- + 2 H+ <=> Biotin + 2 L-Methionine + 2 5'-Deoxyadenosine (R01078, EC 2.8.1.6). Catalysed by biotin synthase: bioB (VC395_1127).

## Molybdenum cofactor biosynthesis, GTP => molybdenum cofactor (module M00880, complete in this genome)
(1) GTP => (8S)-3',8-Cyclo-7,8-dihydroguanosine 5'-triphosphate. GTP + S-Adenosyl-L-methionine + Reduced acceptor <=> (8S)-3',8-Cyclo-7,8-dihydroguanosine 5'-triphosphate + 5'-Deoxyadenosine + L-Methionine + Acceptor (R09394, EC 4.1.99.22). Catalysed by GTP 3',8-cyclase: moaA (VC395_1038).
(2) (8S)-3',8-Cyclo-7,8-dihydroguanosine 5'-triphosphate => Precursor Z. (8S)-3',8-Cyclo-7,8-dihydroguanosine 5'-triphosphate + H2O <=> Precursor Z + Diphosphate (R11372, EC 4.6.1.17). Catalysed by cyclic pyranopterin monophosphate synthase: moaC (VC395_1040).
(3) Precursor Z => Molybdopterin. Precursor Z + 2 Thiocarboxy-[sulfur-carrier protein] <=> Molybdopterin + 2 Sulfur-carrier protein (R09395, EC 2.8.1.12). Catalysed by molybdopterin synthase catalytic subunit: moaE (VC395_1042).
(4) Molybdopterin => Adenylated molybdopterin. ATP + Molybdopterin <=> Diphosphate + Adenylated molybdopterin (R09726, EC 2.7.7.75). Catalysed by molybdopterin adenylyltransferase: moaB (VC395_1039).
(5) Adenylated molybdopterin => Molybdoenzyme molybdenum cofactor. Adenylated molybdopterin + Molybdate <=> Molybdoenzyme molybdenum cofactor + AMP + H2O (R09735, EC 2.10.1.1). Catalysed by molybdopterin molybdotransferase: moeA-1 (VC395_1646), moeA-2 (VC395_A0698).

## Adenine ribonucleotide biosynthesis, IMP => ADP,ATP (module M00049, complete in this genome)
(1) IMP => N6-(1,2-Dicarboxyethyl)-AMP. GTP + IMP + L-Aspartate <=> GDP + Orthophosphate + N6-(1,2-Dicarboxyethyl)-AMP (R01135, EC 6.3.4.4). Catalysed by adenylosuccinate synthase: purA (VC395_2715).
(2) N6-(1,2-Dicarboxyethyl)-AMP => AMP. N6-(1,2-Dicarboxyethyl)-AMP <=> Fumarate + AMP (R01083, EC 4.3.2.2). Catalysed by adenylosuccinate lyase: purB (VC395_1141).
(3) AMP => ADP. ATP + AMP <=> 2 ADP (R00127, EC 2.7.4.3). Catalysed by adenylate kinase: adk (VC395_1001).
(4) ADP => ATP. ATP + NDP <=> ADP + Nucleoside triphosphate (R00331, EC 2.7.4.6). Catalysed by nucleoside-diphosphate kinase: ndk.

## C1-unit interconversion, prokaryotes (module M00140, complete in this genome)
(1) Tetrahydrofolate => 5,10-Methylenetetrahydrofolate. 5,10-Methylenetetrahydrofolate + Glycine + H2O <=> Tetrahydrofolate + L-Serine (R00945, EC 2.1.2.1). Catalysed by glycine hydroxymethyltransferase: glyA-1 (VC395_0956), glyA-2 (VC395_A0315).
(2) 5,10-Methylenetetrahydrofolate <=> 5,10-Methenyltetrahydrofolate. 5,10-Methylenetetrahydrofolate + NADP+ <=> 5,10-Methenyltetrahydrofolate + NADPH (R01220, EC 1.5.1.5). Catalysed by methylenetetrahydrofolate dehydrogenase (NADP+) / methenyltetrahydrofolate cyclohydrolase: folD (VC395_2057).
(3) 5,10-Methenyltetrahydrofolate <=> 10-Formyltetrahydrofolate. 5,10-Methenyltetrahydrofolate + H2O <=> 10-Formyltetrahydrofolate + H+ (R01655, EC 3.5.4.9). Catalysed by methylenetetrahydrofolate dehydrogenase (NADP+) / methenyltetrahydrofolate cyclohydrolase: folD.
(4) 10-Formyltetrahydrofolate => Tetrahydrofolate. Tetrahydrofolate + Formate + ATP <=> ADP + Orthophosphate + 10-Formyltetrahydrofolate (R00943, EC 6.3.4.3). Catalysed by formate--tetrahydrofolate ligase: fhs (VC395_A0701).

## Lipoic acid biosynthesis, plants and bacteria, octanoyl-ACP => dihydrolipoyl-E2/H (module M00881, complete in this genome)
(1) Octanoyl-[acp] => [Lipoyl-carrier protein E2]-N6-octanoyl-L-lysine. Octanoyl-[acp] + Lipoyl-carrier protein E2 <=> [Lipoyl-carrier protein E2]-N6-octanoyl-L-lysine + Acyl-carrier protein (R12427, EC 2.3.1.181). Catalysed by lipoyl(octanoyl) transferase: lipB (VC395_0959).
(2) [Lipoyl-carrier protein E2]-N6-octanoyl-L-lysine => Enzyme N6-(dihydrolipoyl)lysine. [Lipoyl-carrier protein E2]-N6-octanoyl-L-lysine + [Fe-S] cluster scaffold protein carrying a [4Fe-4S]2+ cluster + 2 S-Adenosyl-L-methionine + 2 Reduced [2Fe-2S] ferredoxin + 8 H+ <=> Enzyme N6-(dihydrolipoyl)lysine + [Fe-S] cluster scaffold protein + 2 Hydrogen sulfide + 4 Fe2+ + 2 L-Methionine + 2 5'-Deoxyadenosine + 2 Oxidized [2Fe-2S] ferredoxin (R12423, EC 2.8.1.8). Catalysed by lipoyl synthase: lipA (VC395_0958).
(3) From the substrate of step 1: Octanoyl-[acp] => [Glycine cleavage system H]-N6-octanoyl-L-lysine. Octanoyl-[acp] + Glycine cleavage system H <=> [Glycine cleavage system H]-N6-octanoyl-L-lysine + Acyl-carrier protein (R12428, EC 2.3.1.181). Catalysed by lipoyl(octanoyl) transferase: lipB.
(4) [Glycine cleavage system H]-N6-octanoyl-L-lysine => Dihydrolipoylprotein. [Glycine cleavage system H]-N6-octanoyl-L-lysine + [Fe-S] cluster scaffold protein carrying a [4Fe-4S]2+ cluster + 2 S-Adenosyl-L-methionine + 2 Reduced [2Fe-2S] ferredoxin + 8 H+ <=> Dihydrolipoylprotein + [Fe-S] cluster scaffold protein + 2 Hydrogen sulfide + 4 Fe2+ + 2 L-Methionine + 2 5'-Deoxyadenosine + 2 Oxidized [2Fe-2S] ferredoxin (R12424, EC 2.8.1.8). Catalysed by lipoyl synthase: lipA.

## Glutathione biosynthesis, glutamate => glutathione (module M00118, complete in this genome)
(1) L-Glutamate => gamma-L-Glutamyl-L-cysteine. ATP + L-Glutamate + L-Cysteine <=> ADP + Orthophosphate + gamma-L-Glutamyl-L-cysteine (R00894, EC 6.3.2.2). Catalysed by glutamate---cysteine ligase: gshA (VC395_0573).
(2) gamma-L-Glutamyl-L-cysteine => Glutathione. ATP + gamma-L-Glutamyl-L-cysteine + Glycine <=> ADP + Orthophosphate + Glutathione (R00497, EC 6.3.2.3). Catalysed by glutathione synthase: gshB (VC395_0512).

## Pimeloyl-ACP biosynthesis, BioC-BioH pathway, malonyl-ACP => pimeloyl-ACP (module M00572, partly present)
(1) Malonyl-[acyl-carrier protein] => Malonyl-[acp] methyl ester. S-Adenosyl-L-methionine + Malonyl-[acyl-carrier protein] <=> S-Adenosyl-L-homocysteine + Malonyl-[acp] methyl ester (R09543, EC 2.1.1.197). Catalysed by malonyl-CoA O-methyltransferase: bioC (VC395_1129).
(2) Malonyl-[acp] methyl ester => 3-Ketoglutaryl-[acp] methyl ester. Malonyl-[acp] methyl ester + Malonyl-[acyl-carrier protein] <=> 3-Ketoglutaryl-[acp] methyl ester + CO2 + Acyl-carrier protein (R10115, EC 2.3.1.179, 2.3.1.41). Catalysed by 3-oxoacyl-[acyl-carrier-protein] synthase I: fabB (VC395_2223); 3-oxoacyl-[acyl-carrier-protein] synthase II: fabF (VC395_2134).
(3) 3-Ketoglutaryl-[acp] methyl ester => 3-Hydroxyglutaryl-[acp] methyl ester. 3-Ketoglutaryl-[acp] methyl ester + NADPH + H+ <=> 3-Hydroxyglutaryl-[acp] methyl ester + NADP+ (R10116, EC 1.1.1.100). Catalysed by 3-oxoacyl-[acyl-carrier protein] reductase: fabG (VC395_2136).
(4) 3-Hydroxyglutaryl-[acp] methyl ester => Enoylglutaryl-[acp] methyl ester. 3-Hydroxyglutaryl-[acp] methyl ester <=> Enoylglutaryl-[acp] methyl ester + H2O (R10117, EC 4.2.1.59). Catalysed by 3-hydroxyacyl-[acyl-carrier-protein] dehydratase: fabZ (VC395_2365).
(5) Enoylglutaryl-[acp] methyl ester => Glutaryl-[acp] methyl ester. Reaction R10118. No gene is listed for this step.
(6) Glutaryl-[acp] methyl ester => 3-Ketopimeloyl-[acp] methyl ester. Glutaryl-[acp] methyl ester + Malonyl-[acyl-carrier protein] <=> 3-Ketopimeloyl-[acp] methyl ester + CO2 + Acyl-carrier protein (R10119, EC 2.3.1.179, 2.3.1.41). Catalysed by 3-oxoacyl-[acyl-carrier-protein] synthase I: fabB; 3-oxoacyl-[acyl-carrier-protein] synthase II: fabF.
(7) 3-Ketopimeloyl-[acp] methyl ester => 3-Hydroxypimeloyl-[acp] methyl ester. 3-Ketopimeloyl-[acp] methyl ester + NADPH + H+ <=> 3-Hydroxypimeloyl-[acp] methyl ester + NADP+ (R10120, EC 1.1.1.100). Catalysed by 3-oxoacyl-[acyl-carrier protein] reductase: fabG.
(8) 3-Hydroxypimeloyl-[acp] methyl ester => Enoylpimeloyl-[acp] methyl ester. 3-Hydroxypimeloyl-[acp] methyl ester <=> Enoylpimeloyl-[acp] methyl ester + H2O (R10121, EC 4.2.1.59). Catalysed by 3-hydroxyacyl-[acyl-carrier-protein] dehydratase: fabZ.
(9) Enoylpimeloyl-[acp] methyl ester => Pimeloyl-[acyl-carrier protein] methyl ester. Reaction R10122. No gene is listed for this step.
(10) Pimeloyl-[acyl-carrier protein] methyl ester => Pimeloyl-[acyl-carrier protein]. Pimeloyl-[acyl-carrier protein] methyl ester + H2O <=> Pimeloyl-[acyl-carrier protein] + Methanol (R09725, EC 3.1.1.85). Catalysed by pimeloyl-[acyl-carrier protein] methyl ester esterase: bioH (VC395_2830).

## Siroheme biosynthesis, glutamyl-tRNA => siroheme (module M00846, partly present)
(1) L-Glutamyl-tRNA(Glu) => (S)-4-Amino-5-oxopentanoate. Reaction R04109 (hemA), as in step 2 of module M00121.
(2) (S)-4-Amino-5-oxopentanoate => 5-Aminolevulinate. Reaction R02272 (hemL), as in step 3 of module M00121.
(3) 5-Aminolevulinate => Porphobilinogen. Reaction R00036 (hemB), as in step 4 of module M00121.
(4) Porphobilinogen => Hydroxymethylbilane. Reaction R00084 (hemC), as in step 5 of module M00121.
(5) Hydroxymethylbilane => Uroporphyrinogen III. Reaction R03165 (hemD), as in step 6 of module M00121.
(6) Uroporphyrinogen III => Precorrin 2. 2 S-Adenosyl-L-methionine + Uroporphyrinogen III <=> 2 S-Adenosyl-L-homocysteine + Precorrin 2 (R03194, EC 2.1.1.107). Catalysed by uroporphyrin-III C-methyltransferase: cysG (VC395_2673); uroporphyrin-III C-methyltransferase: VC395_0062.
(7) Precorrin 2 => Sirohydrochlorin. Precorrin 2 + NAD+ <=> Sirohydrochlorin + NADH + H+ (R03947, EC 1.3.1.76). Catalysed by precorrin-2 dehydrogenase: VC395_1482.
(8) Sirohydrochlorin => Siroheme. Reaction R02864. No gene is listed for this step.

## Tetrahydrofolate biosynthesis, mediated by ribA and trpF, GTP => THF (module M00840, partly present)
(1) GTP => 2,5-Diamino-6-(5-phospho-D-ribosylamino)pyrimidin-4(3H)-one. Reaction R00425 (ribA, ribB_A), as in step 1 of module M00125.
(2) 2,5-Diamino-6-(5-phospho-D-ribosylamino)pyrimidin-4(3H)-one => Dihydroneopterin phosphate. Reaction R11072. No gene is listed for this step.
(3) Dihydroneopterin phosphate => 7,8-Dihydroneopterin. Reaction R04621. No gene is listed for this step.
(4) 7,8-Dihydroneopterin => 6-(Hydroxymethyl)-7,8-dihydropterin. 7,8-Dihydroneopterin <=> Glycolaldehyde + 6-(Hydroxymethyl)-7,8-dihydropterin (R03504, EC 4.1.2.25). Catalysed by 7,8-dihydroneopterin aldolase/epimerase/oxygenase: VC395_0541.
(5) 6-(Hydroxymethyl)-7,8-dihydropterin => 6-Hydroxymethyl-7,8-dihydropterin diphosphate. ATP + 6-(Hydroxymethyl)-7,8-dihydropterin <=> AMP + 6-Hydroxymethyl-7,8-dihydropterin diphosphate (R03503, EC 2.7.6.3). Catalysed by 2-amino-4-hydroxy-6-hydroxymethyldihydropteridine diphosphokinase: folK-1 (VC395_0542), folK-2 (VC395_0610).
(6) From the product of step 4: 6-(Hydroxymethyl)-7,8-dihydropterin => Dihydropteroate. 6-(Hydroxymethyl)-7,8-dihydropterin + 4-Aminobenzoate <=> Dihydropteroate + H2O (R03066, EC 2.5.1.15). Catalysed by dihydropteroate synthase: folP (VC395_0655).
(7) From the product of step 5: 6-Hydroxymethyl-7,8-dihydropterin diphosphate => Dihydropteroate. 6-Hydroxymethyl-7,8-dihydropterin diphosphate + 4-Aminobenzoate <=> Diphosphate + Dihydropteroate (R03067, EC 2.5.1.15). Catalysed by dihydropteroate synthase: folP.
(8) Dihydropteroate => Dihydrofolate. ATP + Dihydropteroate + L-Glutamate <=> ADP + Orthophosphate + Dihydrofolate (R02237, EC 6.3.2.12, 6.3.2.17). Catalysed by dihydrofolate synthase / folylpolyglutamate synthase: folC (VC395_1016).
(9) Dihydrofolate <=> Tetrahydrofolate. Tetrahydrofolate + NAD+ <=> Dihydrofolate + NADH + H+ (R00936, EC 1.5.1.3). Catalysed by dihydrofolate reductase: folA (VC395_0484). Alternatively: Tetrahydrofolate + NADP+ <=> Dihydrofolate + NADPH + H+ (R00939, EC 1.5.1.3). Catalysed by dihydrofolate reductase: folA.

## Pantothenate biosynthesis, valine/L-aspartate => pantothenate (module M00119, partly present)
(1) L-Valine <=> 3-Methyl-2-oxobutanoic acid. L-Valine + 2-Oxoglutarate <=> 3-Methyl-2-oxobutanoic acid + L-Glutamate (R01214, EC 2.6.1.42). Catalysed by branched-chain amino acid aminotransferase: ilvE (VC395_0151).
(2) 3-Methyl-2-oxobutanoic acid => 2-Dehydropantoate. 5,10-Methylenetetrahydrofolate + 3-Methyl-2-oxobutanoic acid + H2O <=> Tetrahydrofolate + 2-Dehydropantoate (R01226, EC 2.1.2.11). Catalysed by 3-methyl-2-oxobutanoate hydroxymethyltransferase: panB (VC395_0609).
(3) 2-Dehydropantoate => (R)-Pantoate. (R)-Pantoate + NADP+ <=> 2-Dehydropantoate + NADPH + H+ (R02472, EC 1.1.1.169). Catalysed by 2-dehydropantoate 2-reductase: panE (VC395_2423).
(4) New starting compound: L-Aspartate => beta-Alanine. Reaction R00489. No gene is listed for this step.
(5) (R)-Pantoate + beta-Alanine => Pantothenate. ATP + (R)-Pantoate + beta-Alanine <=> AMP + Diphosphate + Pantothenate (R02473, EC 6.3.2.1). Catalysed by pantoate--beta-alanine ligase: panC (VC395_0608).

## Further reactions
Coproporphyrin III => Fe-coproporphyrin III. Fe-coproporphyrin III + 2 H+ <=> Coproporphyrin III + Fe2+ (R11329, EC 4.99.1.9). Catalysed by protoporphyrin/coproporphyrin ferrochelatase: hemH.
D-Fructose 6-phosphate => D-Mannose 6-phosphate. D-Mannose 6-phosphate <=> D-Fructose 6-phosphate (R00772, EC 5.3.1.8). Catalysed by mannose-6-phosphate isomerase: manA-1 (VC395_0298), manA-2 (VC395_1942).
D-Glucose 1-phosphate => UDP-glucose. UTP + D-Glucose 1-phosphate <=> Diphosphate + UDP-glucose (R00289, EC 2.7.7.9). Catalysed by UTP--glucose-1-phosphate uridylyltransferase: galU (VC395_0439).
UDP-glucose => UDP-glucuronate. UDP-glucose + H2O + 2 NAD+ <=> UDP-glucuronate + 2 NADH + 2 H+ (R00286, EC 1.1.1.22). Catalysed by UDPglucose 6-dehydrogenase: ugd (VC395_A0535).
3-Aminopropanal => beta-Alanine. 3-Aminopropanal + NAD+ + H2O <=> beta-Alanine + NADH + H+ (R00904, EC 1.2.1.3). Catalysed by aldehyde dehydrogenase (NAD+): aldA-1 (VC395_0836).
8-Amino-7-(carboxyamino)nonanoate => Dethiobiotin. 8-Amino-7-(carboxyamino)nonanoate + ATP <=> Dethiobiotin + ADP + Orthophosphate (R12934, EC 6.3.3.3). Catalysed by dethiobiotin synthetase: bioD.
Chorismate => 4-Amino-4-deoxychorismate. Chorismate + L-Glutamine <=> 4-Amino-4-deoxychorismate + L-Glutamate (R01716, EC 2.6.1.85). Catalysed by para-aminobenzoate synthetase component II: pabA (VC395_2732); para-aminobenzoate synthetase component I: pabB (VC395_1422).
4-Amino-4-deoxychorismate => 4-Aminobenzoate. 4-Amino-4-deoxychorismate <=> 4-Aminobenzoate + Pyruvate (R05553, EC 4.1.3.38). Catalysed by 4-amino-4-deoxychorismate lyase: pabC (VC395_2133).
Phylloquinone => Phylloquinol. Phylloquinone + NADH + H+ <=> Phylloquinol + NAD+ (R03816, EC 1.6.5.2). Catalysed by NAD(P)H dehydrogenase (quinone): wrbA (VC395_2280).
GTP => 7,8-Dihydroneopterin 3'-triphosphate. GTP + H2O <=> 7,8-Dihydroneopterin 3'-triphosphate + Formate (R00424, EC 3.5.4.16). Catalysed by GTP cyclohydrolase IA: folE (VC395_A0699).
7,8-Dihydroneopterin 3'-triphosphate => 6-Pyruvoyltetrahydropterin. 7,8-Dihydroneopterin 3'-triphosphate <=> 6-Pyruvoyltetrahydropterin + Triphosphate (R04286, EC 4.2.3.12). Catalysed by 6-pyruvoyltetrahydropterin/6-carboxytetrahydropterin synthase: VC395_1418.
4-Methyl-5-(2-phosphooxyethyl)thiazole + 4-Amino-5-hydroxymethyl-2-methylpyrimidine diphosphate => Thiamin monophosphate. 4-Amino-5-hydroxymethyl-2-methylpyrimidine diphosphate + 4-Methyl-5-(2-phosphooxyethyl)thiazole <=> Diphosphate + Thiamin monophosphate (R03223, EC 2.5.1.3). Catalysed by thiamine-phosphate pyrophosphorylase: thiE.
Menaquinone => Menaquinol. Menaquinone + H+ + NADH <=> Menaquinol + NAD+ (R02964, EC 1.6.5.2). Catalysed by NAD(P)H dehydrogenase (quinone): wrbA.
NAD+ => NADP+. ATP + NAD+ <=> ADP + NADP+ (R00104, EC 2.7.1.23). Catalysed by NAD+ kinase: VC395_0869.
Dihydrofolate <=> Folate. Dihydrofolate + NAD+ <=> Folate + NADH + H+ (R02235, EC 1.5.1.3). Catalysed by dihydrofolate reductase: folA.
Folate => Tetrahydrofolate. Tetrahydrofolate + 2 NAD+ <=> Folate + 2 NADH + 2 H+ (R00937, EC 1.5.1.3). Catalysed by dihydrofolate reductase: folA.
Tetrahydrofolate <=> THF-L-glutamate. ATP + Tetrahydrofolate + L-Glutamate <=> ADP + Orthophosphate + THF-L-glutamate (R00942, EC 6.3.2.17). Catalysed by dihydrofolate synthase / folylpolyglutamate synthase: folC.
Folate => Tetrahydrofolate. Tetrahydrofolate + 2 NADP+ <=> Folate + 2 NADPH + 2 H+ (R00940, EC 1.5.1.3). Catalysed by dihydrofolate reductase: folA.
Dihydrofolate <=> Folate. Dihydrofolate + NADP+ <=> Folate + NADPH + H+ (R02236, EC 1.5.1.3). Catalysed by dihydrofolate reductase: folA.
4-Amino-5-hydroxymethyl-2-methylpyrimidine => 4-Amino-2-methyl-5-(phosphooxymethyl)pyrimidine. ATP + 4-Amino-5-hydroxymethyl-2-methylpyrimidine <=> ADP + 4-Amino-2-methyl-5-(phosphooxymethyl)pyrimidine (R03471, EC 2.7.1.49). Catalysed by hydroxymethylpyrimidine/phosphomethylpyrimidine kinase: thiD.
Enzyme N6-(dihydrolipoyl)lysine <=> Enzyme N6-(lipoyl)lysine. Enzyme N6-(dihydrolipoyl)lysine + NAD+ <=> Enzyme N6-(lipoyl)lysine + NADH + H+ (R07618, EC 1.8.1.4). Catalysed by dihydrolipoyl dehydrogenase: lpdA (VC395_2527), VC395_2751.
L-Methionine => S-Adenosyl-L-methionine. Orthophosphate + Diphosphate + S-Adenosyl-L-methionine <=> ATP + L-Methionine + H2O (R00177, EC 2.5.1.6). Catalysed by S-adenosylmethionine synthetase: metK (VC395_0516).
Nicotinamide => Nicotinate. Nicotinamide + H2O <=> Nicotinate + Ammonia (R01268, EC 3.5.1.19). Catalysed by nicotinamidase/pyrazinamidase: pncA (VC395_A0600).
Nicotinate => Nicotinate D-ribonucleotide. Nicotinate D-ribonucleotide + Diphosphate + ADP + Orthophosphate <=> Nicotinate + 5-Phospho-alpha-D-ribose 1-diphosphate + ATP + H2O + H+ (R01724, EC 6.3.4.21). Catalysed by nicotinate phosphoribosyltransferase: pncB (VC395_A0091).
Cob(I)alamin => Cobamide coenzyme. ATP + Cob(I)alamin <=> Triphosphate + Cobamide coenzyme (R01492, EC 2.5.1.17). Catalysed by cob(I)alamin adenosyltransferase: cobA.
3-(4-Hydroxyphenyl)pyruvate => Homogentisate. 3-(4-Hydroxyphenyl)pyruvate + Oxygen <=> Homogentisate + CO2 (R02521, EC 1.13.11.27). Catalysed by 4-hydroxyphenylpyruvate dioxygenase: hppD (VC395_1463).
L-Cysteine => [Enzyme]-S-sulfanylcysteine. [Enzyme]-cysteine + L-Cysteine <=> [Enzyme]-S-sulfanylcysteine + L-Alanine (R07460, EC 2.8.1.7). Catalysed by cysteine desulfurase: VC395_0765.
Octanoic acid => [Lipoyl-carrier protein E2]-N6-octanoyl-L-lysine. ATP + Octanoic acid + Lipoyl-carrier protein E2 <=> [Lipoyl-carrier protein E2]-N6-octanoyl-L-lysine + AMP + Diphosphate (R12429, EC 6.3.1.20). Catalysed by lipoate---protein ligase: lplA (VC395_1507).
7,8-Dihydrobiopterin => Tetrahydrobiopterin. Tetrahydrobiopterin + NADP+ <=> 7,8-Dihydrobiopterin + NADPH + H+ (R11765, EC 1.5.1.3). Catalysed by dihydrofolate reductase: folA.
THF-polyglutamate <=> THF-polyglutamate. ATP + THF-polyglutamate(n) + L-Glutamate <=> ADP + Orthophosphate + THF-polyglutamate(n+1) (R04241, EC 6.3.2.17). Catalysed by dihydrofolate synthase / folylpolyglutamate synthase: folC.

## Other genes on the map
VC395_0671: conserved hypothetical protein [K24843]

## Modules complete in this genome
Riboflavin biosynthesis, plants and bacteria, GTP => riboflavin/FMN/FAD (M00125)
Thiamine biosynthesis, prokaryotes, AIR (+ DXP/tyrosine) => TMP/TPP (M00127)
Adenine ribonucleotide biosynthesis, IMP => ADP,ATP (M00049)
De novo pyrimidine biosynthesis, glutamine (+ PRPP) => UMP (M00051)
Pyrimidine ribonucleotide biosynthesis, UMP => UDP/UTP,CDP/CTP (M00052)
C1-unit interconversion, prokaryotes (M00140)
NAD biosynthesis, aspartate => quinolinate => NAD (M00115)
Menaquinone biosynthesis, chorismate (+ polyprenyl-PP) => menaquinol (M00116)
Ubiquinone biosynthesis, prokaryotes, chorismate (+ polyprenyl-PP) => ubiquinol (M00117)
Glutathione biosynthesis, glutamate => glutathione (M00118)
Coenzyme A biosynthesis, pantothenate => CoA (M00120)
Heme biosynthesis, plants and bacteria, glutamate => heme (M00121)
Cobalamin biosynthesis, cobyrinate a,c-diamide => cobalamin (M00122)
Biotin biosynthesis, pimeloyl-ACP/CoA => biotin (M00123)
Pyridoxal phosphate biosynthesis, erythrose-4P => pyridoxal-P (M00124)
Lipoic acid biosynthesis, plants and bacteria, octanoyl-ACP => dihydrolipoyl-E2/H (M00881)
Molybdenum cofactor biosynthesis, GTP => molybdenum cofactor (M00880)
Ubiquinone biosynthesis, O2-independent, prokaryotes, chorismate (+ polyprenyl-PP) => ubiquinol (M00989)
